Arachidonic acid metabolism in Homo sapiens
Subsystem of blankName (QuantitativeBiology/ai-hackathon-humangem), a genome-scale metabolic model of Homo sapiens. It holds 138 reactions and 107 genes.

reaction | equation | compartment | EC | gene rule | PMID
MAR00931 | arachidonate + H+ + NADPH + O2 → 7-HETE + H2O + NADP+ | cytosol | 1.14.14.1 | CYP3A43 or CYP2D6 or CYP3A5 or CYP2C18 or CYP2E1 or CYP2J2 or CYP19A1 or CYP1B1 or CYP2C9 or CYP2C8 or CYP1A1 or CYP1A2 or CYP4B1 or CYP2U1 or CYP3A4 or CYP3A7 or CYP2C19 or CYP2S1 or CYP4F11 or CYP4Z1 or CYP4F12 or CYP4X1 or CYP4F8 or CYP2B6 or CYP2F1 or CYP2A13 or CYP2A7 or CYP2A6 | -
MAR00932 | arachidonate + H+ + NADPH + O2 → 8-HETE + H2O + NADP+ | cytosol | 1.14.14.1 | CYP3A43 or CYP2D6 or CYP3A5 or CYP2C18 or CYP2E1 or CYP2J2 or CYP19A1 or CYP1B1 or CYP2C9 or CYP2C8 or CYP1A1 or CYP1A2 or CYP4B1 or CYP2U1 or CYP3A4 or CYP3A7 or CYP2C19 or CYP2S1 or CYP4F11 or CYP4Z1 or CYP4F12 or CYP4X1 or CYP4F8 or CYP2B6 or CYP2F1 or CYP2A13 or CYP2A7 or CYP2A6 | -
MAR00933 | arachidonate + H+ + NADPH + O2 → 9-HETE + H2O + NADP+ | cytosol | 1.14.14.1 | CYP3A43 or CYP2D6 or CYP3A5 or CYP2C18 or CYP2E1 or CYP2J2 or CYP19A1 or CYP1B1 or CYP2C9 or CYP2C8 or CYP1A1 or CYP1A2 or CYP4B1 or CYP2U1 or CYP3A4 or CYP3A7 or CYP2C19 or CYP2S1 or CYP4F11 or CYP4Z1 or CYP4F12 or CYP4X1 or CYP4F8 or CYP2B6 or CYP2F1 or CYP2A13 or CYP2A7 or CYP2A6 | -
MAR00934 | arachidonate + H+ + NADPH + O2 → 10-HETE + H2O + NADP+ | cytosol | 1.14.14.1, 1.14.15.3 | CYP3A43 or CYP2D6 or CYP3A5 or CYP2C18 or CYP2E1 or CYP2J2 or CYP19A1 or CYP1B1 or CYP2C9 or CYP2C8 or CYP1A1 or CYP1A2 or CYP4B1 or CYP2U1 or CYP3A4 or CYP3A7 or CYP2C19 or CYP2S1 or CYP4F11 or CYP4Z1 or CYP4F12 or CYP4X1 or CYP4F8 or CYP2B6 or CYP2F1 or CYP2A13 or CYP2A7 or CYP2A6 or CYP4A22 or CYP4A11 | -
MAR00935 | arachidonate + H+ + NADPH + O2 → 11-HETE + H2O + NADP+ | cytosol | 1.14.14.1 | CYP3A43 or CYP2D6 or CYP3A5 or CYP2C18 or CYP2E1 or CYP2J2 or CYP19A1 or CYP1B1 or CYP2C9 or CYP2C8 or CYP1A1 or CYP1A2 or CYP4B1 or CYP2U1 or CYP3A4 or CYP3A7 or CYP2C19 or CYP2S1 or CYP4F11 or CYP4Z1 or CYP4F12 or CYP4X1 or CYP4F8 or CYP2B6 or CYP2F1 or CYP2A13 or CYP2A7 or CYP2A6 | -
MAR00936 | arachidonate + H+ + NADPH + O2 → 13-HETE + H2O + NADP+ | cytosol | 1.14.14.1 | CYP3A43 or CYP2D6 or CYP3A5 or CYP2C18 or CYP2E1 or CYP2J2 or CYP19A1 or CYP1B1 or CYP2C9 or CYP2C8 or CYP1A1 or CYP1A2 or CYP4B1 or CYP2U1 or CYP3A4 or CYP3A7 or CYP2C19 or CYP2S1 or CYP4F11 or CYP4Z1 or CYP4F12 or CYP4X1 or CYP4F8 or CYP2B6 or CYP2F1 or CYP2A13 or CYP2A7 or CYP2A6 | -
MAR00937 | arachidonate + H+ + NADPH + O2 → 16(R)-HETE + H2O + NADP+ | cytosol | 1.14.14.1 | CYP3A43 or CYP2D6 or CYP3A5 or CYP2C18 or CYP2E1 or CYP2J2 or CYP19A1 or CYP1B1 or CYP2C9 or CYP2C8 or CYP1A1 or CYP1A2 or CYP4B1 or CYP2U1 or CYP3A4 or CYP3A7 or CYP2C19 or CYP2S1 or CYP4F11 or CYP4Z1 or CYP4F12 or CYP4X1 or CYP4F8 or CYP2B6 or CYP2F1 or CYP2A13 or CYP2A7 or CYP2A6 | -
MAR00938 | arachidonate + H+ + NADPH + O2 → 17-HETE + H2O + NADP+ | cytosol | 1.14.14.1 | CYP3A43 or CYP2D6 or CYP3A5 or CYP2C18 or CYP2E1 or CYP2J2 or CYP19A1 or CYP1B1 or CYP2C9 or CYP2C8 or CYP1A1 or CYP1A2 or CYP4B1 or CYP2U1 or CYP3A4 or CYP3A7 or CYP2C19 or CYP2S1 or CYP4F11 or CYP4Z1 or CYP4F12 or CYP4X1 or CYP4F8 or CYP2B6 or CYP2F1 or CYP2A13 or CYP2A7 or CYP2A6 | -
MAR00939 | arachidonate + H+ + NADPH + O2 → 18-HETE + H2O + NADP+ | cytosol | 1.14.14.1 | CYP3A43 or CYP2D6 or CYP3A5 or CYP2C18 or CYP2E1 or CYP2J2 or CYP19A1 or CYP1B1 or CYP2C9 or CYP2C8 or CYP1A1 or CYP1A2 or CYP4B1 or CYP2U1 or CYP3A4 or CYP3A7 or CYP2C19 or CYP2S1 or CYP4F11 or CYP4Z1 or CYP4F12 or CYP4X1 or CYP4F8 or CYP2B6 or CYP2F1 or CYP2A13 or CYP2A7 or CYP2A6 | -
MAR00940 | arachidonate + H+ + NADPH + O2 → 19(S)-HETE + H2O + NADP+ | cytosol | 1.14.14.1 | CYP3A43 or CYP2D6 or CYP3A5 or CYP2C18 or CYP2E1 or CYP2J2 or CYP19A1 or CYP1B1 or CYP2C9 or CYP2C8 or CYP1A1 or CYP1A2 or CYP4B1 or CYP2U1 or CYP3A4 or CYP3A7 or CYP2C19 or CYP2S1 or CYP4F11 or CYP4Z1 or CYP4F12 or CYP4X1 or CYP4F8 or CYP2B6 or CYP2F1 or CYP2A13 or CYP2A7 or CYP2A6 | -
MAR00942 | arachidonate + H+ + NADPH + O2 → 5,6-EET + H2O + NADP+ | cytosol | 1.14.14.1 | CYP3A43 or CYP2D6 or CYP3A5 or CYP2C18 or CYP2E1 or CYP2J2 or CYP19A1 or CYP1B1 or CYP2C9 or CYP2C8 or CYP1A1 or CYP1A2 or CYP4B1 or CYP2U1 or CYP3A4 or CYP3A7 or CYP2C19 or CYP2S1 or CYP4F11 or CYP4Z1 or CYP4F12 or CYP4X1 or CYP4F8 or CYP2B6 or CYP2F1 or CYP2A13 or CYP2A7 or CYP2A6 | -
5,6-EET hydrolase | 5,6-EET + H2O → 5,6-DHET | cytosol | 3.3.2.9, 3.3.2.10 | EPHX2 or EPHX1 | -
MAR00943 | arachidonate + FADH2 + O2 → 5,6-EET + FAD + H2O | cytosol | 1.14.14.1 | CYP3A43 or CYP2D6 or CYP3A5 or CYP2C18 or CYP2E1 or CYP2J2 or CYP19A1 or CYP1B1 or CYP2C9 or CYP2C8 or CYP1A1 or CYP1A2 or CYP4B1 or CYP2U1 or CYP3A4 or CYP3A7 or CYP2C19 or CYP2S1 or CYP4F11 or CYP4Z1 or CYP4F12 or CYP4X1 or CYP4F8 or CYP2B6 or CYP2F1 or CYP2A13 or CYP2A7 or CYP2A6 | 8651708
MAR00944 | arachidonate + FADH2 + O2 → 5,6-EET + FAD + H2O | endoplasmic reticulum | 1.14.14.1 | CYP3A43 or CYP2D6 or CYP3A5 or CYP2C18 or CYP2E1 or CYP2J2 or CYP19A1 or CYP1B1 or CYP2C9 or CYP2C8 or CYP1A1 or CYP1A2 or CYP4B1 or CYP2U1 or CYP3A4 or CYP3A7 or CYP2C19 or CYP2S1 or CYP4F11 or CYP4Z1 or CYP4F12 or CYP4X1 or CYP4F8 or CYP2B6 or CYP2F1 or CYP2A13 or CYP2A7 or CYP2A6 | 8651708
MAR00946 | arachidonate + H+ + NADPH + O2 → 8,9-EET + H2O + NADP+ | cytosol | 1.14.14.1 | CYP3A43 or CYP2D6 or CYP3A5 or CYP2C18 or CYP2E1 or CYP2J2 or CYP19A1 or CYP1B1 or CYP2C9 or CYP2C8 or CYP1A1 or CYP1A2 or CYP4B1 or CYP2U1 or CYP3A4 or CYP3A7 or CYP2C19 or CYP2S1 or CYP4F11 or CYP4Z1 or CYP4F12 or CYP4X1 or CYP4F8 or CYP2B6 or CYP2F1 or CYP2A13 or CYP2A7 or CYP2A6 | -
8,9-EET hydrolase | 8,9-EET + H2O → 8,9-DHET | cytosol | 3.3.2.9, 3.3.2.10 | EPHX2 or EPHX1 | -
MAR00947 | arachidonate + FADH2 + O2 → 8,9-EET + FAD + H2O | cytosol | 1.14.14.1 | CYP3A43 or CYP2D6 or CYP3A5 or CYP2C18 or CYP2E1 or CYP2J2 or CYP19A1 or CYP1B1 or CYP2C9 or CYP2C8 or CYP1A1 or CYP1A2 or CYP4B1 or CYP2U1 or CYP3A4 or CYP3A7 or CYP2C19 or CYP2S1 or CYP4F11 or CYP4Z1 or CYP4F12 or CYP4X1 or CYP4F8 or CYP2B6 or CYP2F1 or CYP2A13 or CYP2A7 or CYP2A6 | 8651708
MAR00948 | arachidonate + FADH2 + O2 → 8,9-EET + FAD + H2O | endoplasmic reticulum | 1.14.14.1 | CYP3A43 or CYP2D6 or CYP3A5 or CYP2C18 or CYP2E1 or CYP2J2 or CYP19A1 or CYP1B1 or CYP2C9 or CYP2C8 or CYP1A1 or CYP1A2 or CYP4B1 or CYP2U1 or CYP3A4 or CYP3A7 or CYP2C19 or CYP2S1 or CYP4F11 or CYP4Z1 or CYP4F12 or CYP4X1 or CYP4F8 or CYP2B6 or CYP2F1 or CYP2A13 or CYP2A7 or CYP2A6 | 8651708
MAR00950 | arachidonate + H+ + NADPH + O2 → 11,12-EET + H2O + NADP+ | cytosol | 1.14.14.1 | CYP3A43 or CYP2D6 or CYP3A5 or CYP2C18 or CYP2E1 or CYP2J2 or CYP19A1 or CYP1B1 or CYP2C9 or CYP2C8 or CYP1A1 or CYP1A2 or CYP4B1 or CYP2U1 or CYP3A4 or CYP3A7 or CYP2C19 or CYP2S1 or CYP4F11 or CYP4Z1 or CYP4F12 or CYP4X1 or CYP4F8 or CYP2B6 or CYP2F1 or CYP2A13 or CYP2A7 or CYP2A6 | -
11,12-EET hydrolase | 11,12-EET + H2O → 11,12-DHET | cytosol | 3.3.2.9, 3.3.2.10 | EPHX2 or EPHX1 | -
MAR01065 | 11,12-EET + ATP + CoA + 2 H2O + NAD+ + O2 → 9,10-epoxy-(6Z,12Z)-octadecadienoic acid + acetyl-CoA + AMP + H2O2 + NADH + PPi | cytosol | 1.1.1.35, 1.3.3.6, 2.3.1.154, 2.3.1.16, 3.1.2.2, 4.2.1.17, 5.1.99.4, 6.2.1.- | ACAA1 or HSD17B10 or HADHA or ACOX3 or ACOT7 or ACOT8 or ACOT2 or ECHS1 or SLC27A1 or HSD17B4 or BAAT or HADHB or HADH or SLC27A2 or SLC27A3 or AASDH or ACOX1 or ACSF2 or SLC27A4 or ACAA2 or ACSF3 or ACOT4 or ACOT1 or AMACR | -
MAR01066 | 9,10-epoxy-(6Z,12Z)-octadecadienoic acid + ATP + CoA + 2 H2O + NAD+ + O2 → 7,8-epoxy-(4Z,10Z)-hexadecadienoic acid + acetyl-CoA + AMP + 2 H+ + H2O2 + NADH + PPi | cytosol | 1.1.1.35, 1.3.3.6, 2.3.1.154, 2.3.1.16, 3.1.2.2, 4.2.1.17, 5.1.99.4, 6.2.1.- | ACAA1 or HSD17B10 or HADHA or ACOX3 or ACOT7 or ACOT8 or ACOT2 or ECHS1 or SLC27A1 or HSD17B4 or BAAT or HADHB or HADH or SLC27A2 or SLC27A3 or AASDH or ACOX1 or ACSF2 or SLC27A4 or ACAA2 or ACSF3 or ACOT4 or ACOT1 or AMACR | -
MAR01067 | 7,8-epoxy-(4Z,10Z)-hexadecadienoic acid + ATP + CoA + 2 H2O + NAD+ + O2 → 5,6-epoxy-(8Z)-tetradecenoic acid + acetyl-CoA + AMP + H2O2 + NADH + PPi | cytosol | 1.1.1.35, 1.3.3.6, 2.3.1.154, 2.3.1.16, 3.1.2.2, 4.2.1.17, 5.1.99.4, 6.2.1.- | ACAA1 or HSD17B10 or HADHA or ACOX3 or ACOT7 or ACOT8 or ACOT2 or ECHS1 or SLC27A1 or HSD17B4 or BAAT or HADHB or HADH or SLC27A2 or SLC27A3 or AASDH or ACOX1 or ACSF2 or SLC27A4 or ACAA2 or ACSF3 or ACOT4 or ACOT1 or AMACR | -
MAR00951 | arachidonate + FADH2 + O2 → 11,12-EET + FAD + H2O | cytosol | 1.14.14.1 | CYP3A43 or CYP2D6 or CYP3A5 or CYP2C18 or CYP2E1 or CYP2J2 or CYP19A1 or CYP1B1 or CYP2C9 or CYP2C8 or CYP1A1 or CYP1A2 or CYP4B1 or CYP2U1 or CYP3A4 or CYP3A7 or CYP2C19 or CYP2S1 or CYP4F11 or CYP4Z1 or CYP4F12 or CYP4X1 or CYP4F8 or CYP2B6 or CYP2F1 or CYP2A13 or CYP2A7 or CYP2A6 | 8651708
MAR00954 | arachidonate + H+ + NADPH + O2 → 14,15-EET + H2O + NADP+ | cytosol | 1.14.14.1 | CYP3A43 or CYP2D6 or CYP3A5 or CYP2C18 or CYP2E1 or CYP2J2 or CYP19A1 or CYP1B1 or CYP2C9 or CYP2C8 or CYP1A1 or CYP1A2 or CYP4B1 or CYP2U1 or CYP3A4 or CYP3A7 or CYP2C19 or CYP2S1 or CYP4F11 or CYP4Z1 or CYP4F12 or CYP4X1 or CYP4F8 or CYP2B6 or CYP2F1 or CYP2A13 or CYP2A7 or CYP2A6 | -
14,15-EET hydrolase | 14,15-EET + H2O → 14,15-DHET | cytosol | 3.3.2.9, 3.3.2.10 | EPHX2 or EPHX1 | -
MAR01068 | 14,15-EET + ATP + CoA + 2 H2O + NAD+ + O2 → 12,13-epoxy-(6Z,9Z)-octadecadienoic acid + acetyl-CoA + AMP + H2O2 + NADH + PPi | cytosol | 1.1.1.35, 1.3.3.6, 2.3.1.154, 2.3.1.16, 3.1.2.2, 4.2.1.17, 5.1.99.4, 6.2.1.- | ACAA1 or HSD17B10 or HADHA or ACOX3 or ACOT7 or ACOT8 or ACOT2 or ECHS1 or SLC27A1 or HSD17B4 or BAAT or HADHB or HADH or SLC27A2 or SLC27A3 or AASDH or ACOX1 or ACSF2 or SLC27A4 or ACAA2 or ACSF3 or ACOT4 or ACOT1 or AMACR | -
MAR01069 | 12,13-epoxy-(6Z,9Z)-octadecadienoic acid + ATP + CoA + 2 H2O + NAD+ + O2 → 10,11-epoxy-(4Z,7Z)-hexadecadienoic acid + acetyl-CoA + AMP + 2 H+ + H2O2 + NADH + PPi | cytosol | 1.1.1.35, 1.3.3.6, 2.3.1.154, 2.3.1.16, 3.1.2.2, 4.2.1.17, 5.1.99.4, 6.2.1.- | ACAA1 or HSD17B10 or HADHA or ACOX3 or ACOT7 or ACOT8 or ACOT2 or ECHS1 or SLC27A1 or HSD17B4 or BAAT or HADHB or HADH or SLC27A2 or SLC27A3 or AASDH or ACOX1 or ACSF2 or SLC27A4 or ACAA2 or ACSF3 or ACOT4 or ACOT1 or AMACR | -
MAR01070 | 10,11-epoxy-(4Z,7Z)-hexadecadienoic acid + ATP + CoA + H+ + 2 H2O + NAD+ + O2 → 8,9-epoxy-(5Z)-tetradecenoic acid + acetyl-CoA + AMP + H2O2 + NADH + PPi | cytosol | 1.1.1.35, 1.3.3.6, 2.3.1.154, 2.3.1.16, 3.1.2.2, 4.2.1.17, 5.1.99.4, 6.2.1.- | ACAA1 or HSD17B10 or HADHA or ACOX3 or ACOT7 or ACOT8 or ACOT2 or ECHS1 or SLC27A1 or HSD17B4 or BAAT or HADHB or HADH or SLC27A2 or SLC27A3 or AASDH or ACOX1 or ACSF2 or SLC27A4 or ACAA2 or ACSF3 or ACOT4 or ACOT1 or AMACR | -
MAR00955 | arachidonate + FADH2 + O2 → 14,15-EET + FAD + H2O | cytosol | 1.14.14.1 | CYP3A43 or CYP2D6 or CYP3A5 or CYP2C18 or CYP2E1 or CYP2J2 or CYP19A1 or CYP1B1 or CYP2C9 or CYP2C8 or CYP1A1 or CYP1A2 or CYP4B1 or CYP2U1 or CYP3A4 or CYP3A7 or CYP2C19 or CYP2S1 or CYP4F11 or CYP4Z1 or CYP4F12 or CYP4X1 or CYP4F8 or CYP2B6 or CYP2F1 or CYP2A13 or CYP2A7 or CYP2A6 | 8651708
MAR00956 | arachidonate + FADH2 + O2 → 14,15-EET + FAD + H2O | endoplasmic reticulum | 1.14.14.1 | CYP3A43 or CYP2D6 or CYP3A5 or CYP2C18 or CYP2E1 or CYP2J2 or CYP19A1 or CYP1B1 or CYP2C9 or CYP2C8 or CYP1A1 or CYP1A2 or CYP4B1 or CYP2U1 or CYP3A4 or CYP3A7 or CYP2C19 or CYP2S1 or CYP4F11 or CYP4Z1 or CYP4F12 or CYP4X1 or CYP4F8 or CYP2B6 or CYP2F1 or CYP2A13 or CYP2A7 or CYP2A6 | 8651708
Arachidonate:oxygen 5-oxidoreductase | arachidonate + O2 → 5(S)-HPETE | cytosol | 1.13.11.34 | ALOX5 | 3118366, 3164719, 3006030
arachidonate:oxygen 5-oxidoreductase | 5(S)-HPETE → H2O + leukotriene A4 | cytosol | 1.13.11.34 | ALOX5 | 3164719, 3118366, 3006030
Glutathione: 5-HPETE oxidoreductase | 5(S)-HPETE + 2 GSH → 5(S)-HETE + GSSG + H2O | cytosol | 1.11.1.9 | GPX7 or PRDX6 or GPX8 or GPX4 or GPX2 or GPX6 or GPX3 or GPX5 or GPX1 | -
MAR00961 | 5(S)-HETE + 2 H+ + O2 → H2O + leukotriene B4 | cytosol | 1.13.11.31 | ALOX12 | 1326548, 7929234
Carbonyl Reductase (NADPH) | leukotriene B4 + NADP+ ⇌ 5-oxo-12-HETE + H+ + NADPH | cytosol | 1.1.1.184 | CBR1 or CBR3 | 1326548, 7929234
MAR00979 | 5-oxo-12-HETE ⇌ 5-oxo-6-trans-LTB4 | cytosol | - | - | 1326548, 7929234
MAR00980 | 5,12-DiHETE + NADP+ ⇌ 5-oxo-12-HETE + H+ + NADPH | cytosol | 1.1.1.184 | DHRS4 or CBR1 or CBR3 | 7929234, 1326548
Leukotriene-B4 20-Monooxygenase | H+ + leukotriene B4 + NADPH + O2 → 5,12,20-TriHETE + H2O + NADP+ | cytosol | 1.14.13.30 | - | 10224163, 2377602, 9837935
MAR00969 | 5(S)-HETE + H+ + NADPH + O2 → 20-hydroxy-5S-HETE + H2O + NADP+ | cytosol | 1.14.13.30 | CYP4F11 or CYP4F22 or CYP4F2 or CYP4F8 or CYP4F3 | 7929234, 1326548
MAR00971 | 5(S)-HETE + 2 H+ + O2 → 5,15-DiHETE + H2O | cytosol | 1.13.11.34 | ALOX5 | 1326548, 7929234
MAR00973 | 5(S)-HETE + NADP+ ⇌ 5-oxo-ETE + H+ + NADPH | cytosol | 1.1.1.184 | DHRS4 or CBR1 or CBR3 | 1326548, 7929234
MAR00976 | 5-oxo-ETE + 2 H+ + O2 → 5-oxo-12-HETE + H2O | cytosol | 1.13.11.31 | ALOX12 | 7929234, 1326548
Arachidonate 12-Lipoxygenase | 2 5-oxo-ETE + O2 → 2 5-oxo-12-HETE | cytosol | 1.13.11.31 | ALOX12 | 1326548, 7929234
Glutathione: 15-HPETE oxidoreductase | 15(S)-HETE + GSSG + H2O ⇌ 15(S)-HPETE + 2 GSH | cytosol | 1.11.1.9 | GPX7 or PRDX6 or GPX8 or GPX4 or GPX2 or GPX6 or GPX3 or GPX5 or GPX1 | -
MAR00991 | 15(S)-HPETE ⇌ 15H-11,12-EETA | cytosol | 1.14.14.1 | CYP3A43 or CYP2D6 or CYP3A5 or CYP2C18 or CYP2E1 or CYP2J2 or CYP19A1 or CYP1B1 or CYP2C9 or CYP2C8 or CYP1A1 or CYP1A2 or CYP4B1 or CYP2U1 or CYP3A4 or CYP3A7 or CYP2C19 or CYP2S1 or CYP4F11 or CYP4Z1 or CYP4F12 or CYP4X1 or CYP4F8 or CYP2B6 or CYP2F1 or CYP2A13 or CYP2A7 or CYP2A6 | -
MAR00992 | 11,12,15-THETA ⇌ 15H-11,12-EETA + H2O | cytosol | 1.14.14.1 | CYP3A43 or CYP2D6 or CYP3A5 or CYP2C18 or CYP2E1 or CYP2J2 or CYP19A1 or CYP1B1 or CYP2C9 or CYP2C8 or CYP1A1 or CYP1A2 or CYP4B1 or CYP2U1 or CYP3A4 or CYP3A7 or CYP2C19 or CYP2S1 or CYP4F11 or CYP4Z1 or CYP4F12 or CYP4X1 or CYP4F8 or CYP2B6 or CYP2F1 or CYP2A13 or CYP2A7 or CYP2A6 | -
MAR00993 | 11h-14,15-EETA ⇌ 15(S)-HPETE | cytosol | 1.14.14.1 | CYP3A43 or CYP2D6 or CYP3A5 or CYP2C18 or CYP2E1 or CYP2J2 or CYP19A1 or CYP1B1 or CYP2C9 or CYP2C8 or CYP1A1 or CYP1A2 or CYP4B1 or CYP2U1 or CYP3A4 or CYP3A7 or CYP2C19 or CYP2S1 or CYP4F11 or CYP4Z1 or CYP4F12 or CYP4X1 or CYP4F8 or CYP2B6 or CYP2F1 or CYP2A13 or CYP2A7 or CYP2A6 | -
MAR01010 | 14,15-DiHETE ⇌ 15(S)-HPETE | cytosol | 1.13.11.31 | ALOX12 | 10224163
MAR01015 | 15(S)-HPETE + O2 → 5,6-epoxytetraene + H2O2 | cytosol | 1.13.11.34 | ALOX5 | 9870464, 11323741
MAR01020 | 5,6-epoxytetraene + H2O ⇌ lipoxin B4 | cytosol | 3.3.2.9, 3.3.2.10 | EPHX2 or EPHX1 | 11323741, 9870464
MAR01025 | 5,6-epoxytetraene + H2O ⇌ lipoxin A4 | cytosol | 3.3.2.9, 3.3.2.10 | EPHX2 or EPHX1 | 9870464, 11323741
MAR01037 | 12(S)-HPETE + 2 GSH → 12(S)-HETE + GSSG + H2O | cytosol | 1.13.11.31 | ALOX12 | -
MAR01040 | 12(S)-HETE + NADP+ → 12-oxoETE + H+ + NADPH | cytosol | - | - | -
MAR01071 | 12(S)-HETE + H+ + NADPH + O2 → 12,20-diHETE + H2O + NADP+ | cytosol | 1.14.13.30 | CYP4F11 or CYP4F22 or CYP4F2 or CYP4F8 or CYP4F3 | 3040745
MAR01073 | 12(S)-HETE + 2 H+ + O2 → 11,12-dihydroxy-(5E,7E,9E,14Z)-eicosatetraenoate + H2O | cytosol | 1.13.11.31 | ALOX12 | -
MAR01074 | 12(S)-HETE + H+ + NADH ⇌ 12-hetre + NAD+ | cytosol | 1.3.1.- | PTGR1 or HSD17B12 or TECRL | -
MAR01075 | 12(S)-HETE + 2 H+ + O2 → H2O + leukotriene B4 | cytosol | 1.13.11.34 | ALOX5 | 9837935, 2377602, 10224163
MAR01050 | GSH + hepoxilin A3 ⇌ hepoxilin A3-c | cytosol | 2.5.1.18 | MGST1 or GSTO2 or GSTP1 or MGST2 or GSTZ1 or GSTT2B or GSTM1 or GSTM5 or GSTM3 or MGST3 or PTGES or GSTO1 or HPGDS or GSTM4 or GSTA4 or GSTA3 or GSTA5 or GSTK1 or GSTM2 or GSTA1 or GSTA2 | 9755286
MAR01063 | 8(S)-HPETE + 2 GSH → 8(S)-HETE + GSSG + H2O | cytosol | 1.13.11.31 | ALOX12 | -
Glutathione: 5-HPETE oxidoreductase | 5(S)-HPETE + 2 GSH → 5(S)-HETE + GSSG + H2O | mitochondria | 1.11.1.9 | GPX7 or PRDX6 or GPX8 or GPX4 or GPX2 or GPX6 or GPX3 or GPX5 or GPX1 | -
MAR00964 | 5(S)-HETE + 2 H+ + O2 → H2O + leukotriene B4 | mitochondria | 1.13.11.31 | ALOX12 | 1326548, 7929234
Carbonyl Reductase (NADPH) | leukotriene B4 + NADP+ ⇌ H+ + NADPH + 5-oxo-12-HETE | mitochondria | 1.1.1.184 | DHRS4 | 1326548, 7929234
Carbonyl Reductase (NADPH) | 5(S)-HETE + NADP+ ⇌ H+ + NADPH + 5-oxo-ETE | mitochondria | 1.1.1.184 | DHRS4 | 1326548, 7929234
Arachidonate 12-Lipoxygenase | O2 + 2 5-oxo-ETE → 2 5-oxo-12-HETE | mitochondria | 1.13.11.31 | - | 1326548, 7929234
MAR00967 | 5(S)-HETE + 2 H+ + O2 → H2O + leukotriene B4 | endoplasmic reticulum | 1.13.11.31 | ALOX12 | 1326548, 7929234
Leukotriene-B4 20-Monooxygenase | H+ + leukotriene B4 + NADPH + O2 → H2O + NADP+ + 5,12,20-TriHETE | endoplasmic reticulum | 1.14.13.30 | CYP4F22 or CYP4F2 or CYP4F3 | 10224163, 2377602, 9837935
MAR00981 | 5,12-DiHETE + H+ + NADPH + O2 → 5,12,20-TriHETE + H2O + NADP+ | cytosol | 1.14.13.30 | CYP4F11 or CYP4F22 or CYP4F2 or CYP4F8 or CYP4F3 | 9837935, 2377602, 10224163
arachidonate:oxygen 15-oxidoreductase | arachidonate + O2 → 15(S)-HPETE | cytosol | 1.13.11.33 | ALOX15 or ALOX15B | -
arachidonate:oxygen 15-oxidoreductase | arachidonate + O2 → 15(S)-HPETE | nucleus | 1.13.11.33 | ALOX15 or ALOX15B | -
MAR01011 | 14,15-DiHETE ⇌ 15(S)-HPETE | nucleus | 1.13.11.31 | ALOX12 | 10224163
MAR01016 | 15(S)-HPETE + O2 → 5,6-epoxytetraene + H2O2 | nucleus | 1.13.11.34 | ALOX5 | 9870464, 11323741
MAR01021 | 5,6-epoxytetraene + H2O ⇌ lipoxin B4 | nucleus | 3.3.2.9, 3.3.2.10 | EPHX2 or EPHX1 | 11323741, 9870464
MAR01026 | 5,6-epoxytetraene + H2O ⇌ lipoxin A4 | nucleus | 3.3.2.9, 3.3.2.10 | EPHX2 or EPHX1 | 9870464, 11323741
arachidonate:oxygen 15-oxidoreductase | arachidonate + O2 → 15(S)-HPETE | endoplasmic reticulum | 1.13.11.33 | ALOX15 or ALOX15B | -
MAR01017 | 15(S)-HPETE + O2 → 5,6-epoxytetraene + H2O2 | endoplasmic reticulum | 1.13.11.34 | ALOX5 | 9870464, 11323741
MAR01022 | 5,6-epoxytetraene + H2O ⇌ lipoxin B4 | endoplasmic reticulum | 3.3.2.9, 3.3.2.10 | EPHX2 or EPHX1 | 11323741, 9870464
MAR01027 | 5,6-epoxytetraene + H2O ⇌ lipoxin A4 | endoplasmic reticulum | 3.3.2.9, 3.3.2.10 | EPHX2 or EPHX1 | 9870464, 11323741
(15S)-15-Hydroxy-5,8,11-cis-13-trans-icosatetraenoate:NADP+ 15-oxidoreductase | 15(S)-HETE + NADP+ → 15-oxoETE + H+ + NADPH | cytosol | 1.1.1.232 | - | -
(15S)-15-Hydroxy-5,8,11-cis-13-trans-icosatetraenoate:NAD+ 15-oxidoreductase | 15(S)-HETE + NAD+ → 15-oxoETE + H+ + NADH | cytosol | 1.1.1.232 | - | -
MAR00994 | 11,14,15-THETA ⇌ 11h-14,15-EETA + H2O | cytosol | 1.14.14.1 | CYP3A43 or CYP2D6 or CYP3A5 or CYP2C18 or CYP2E1 or CYP2J2 or CYP19A1 or CYP1B1 or CYP2C9 or CYP2C8 or CYP1A1 or CYP1A2 or CYP4B1 or CYP2U1 or CYP3A4 or CYP3A7 or CYP2C19 or CYP2S1 or CYP4F11 or CYP4Z1 or CYP4F12 or CYP4X1 or CYP4F8 or CYP2B6 or CYP2F1 or CYP2A13 or CYP2A7 or CYP2A6 | -
MAR00995 | arachidonate + H+ + NADPH + O2 → 15(R)-HETE + H2O + NADP+ | cytosol | 1.14.99.1 | PTGS2 or PTGS1 | -
MAR00998 | 15(R)-HETE + O2 → (5S,6S)-epoxy-(15R)-hydroxy-ETE + H2O | cytosol | 1.13.11.34 | ALOX5 | 11323741, 11323741, 9870464
MAR01002 | (5S,6S)-epoxy-(15R)-hydroxy-ETE + H2O ⇌ 15-epi-lipoxin A4 | cytosol | 3.3.2.9, 3.3.2.10 | EPHX2 or EPHX1 | 11323741, 9870464, 11323741
MAR01006 | (5S,6S)-epoxy-(15R)-hydroxy-ETE + H2O ⇌ 15-epi-lipoxin B4 | cytosol | 3.3.2.9, 3.3.2.10 | EPHX2 or EPHX1 | 11323741, 11323741, 9870464
MAR00997 | arachidonate + H+ + NADPH + O2 → 15(R)-HETE + H2O + NADP+ | endoplasmic reticulum | 1.14.99.1 | PTGS2 or PTGS1 | -
MAR01000 | 15(R)-HETE + O2 → (5S,6S)-epoxy-(15R)-hydroxy-ETE + H2O | endoplasmic reticulum | 1.13.11.34 | ALOX5 | 11323741, 11323741, 9870464
MAR01004 | (5S,6S)-epoxy-(15R)-hydroxy-ETE + H2O ⇌ 15-epi-lipoxin A4 | endoplasmic reticulum | 3.3.2.9, 3.3.2.10 | EPHX2 or EPHX1 | 11323741, 9870464, 11323741
MAR01008 | (5S,6S)-epoxy-(15R)-hydroxy-ETE + H2O ⇌ 15-epi-lipoxin B4 | endoplasmic reticulum | 3.3.2.9, 3.3.2.10 | EPHX2 or EPHX1 | 11323741, 11323741, 9870464
MAR01013 | 14,15-DiHETE + 2 H+ + O2 → H2O + lipoxin B4 | cytosol | 1.13.11.34 | ALOX5 | 9870464, 11323741
MAR01014 | 14,15-DiHETE + 2 H+ + O2 → H2O + lipoxin B4 | nucleus | 1.13.11.34 | ALOX5 | 9870464, 11323741
arachidonate:oxygen 12-oxidoreductase | arachidonate + O2 → 12(S)-HPETE | cytosol | 1.13.11.31 | ALOX12 | -
12-HPETE hydroxymutase | 12(S)-HPETE ⇌ hepoxilin B3 | cytosol | 5.4.4.- | - | -
Hepoxilin B3 hydrolase | H2O + hepoxilin B3 ⇌ trioxilin B3 | cytosol | - | - | -
12-HPETE hydroxymutase | 12(S)-HPETE ⇌ hepoxilin A3 | cytosol | 1.11.1.9 | GPX7 or PRDX6 or GPX8 or GPX4 or GPX2 or GPX6 or GPX3 or GPX5 or GPX1 | 9837935, 3942774, 2377602, 10224163
MAR01055 | H2O + hepoxilin A3 ⇌ trioxilin A3 | cytosol | 3.3.2.9, 3.3.2.10 | EPHX2 or EPHX1 | 3942774
MAR01059 | H+ + hepoxilin A3 + NADPH + O2 → 20-OH-hepoxilin A3 + H2O + NADP+ | cytosol | 1.14.13.30 | CYP4F11 or CYP4F22 or CYP4F2 or CYP4F8 or CYP4F3 | 9837935, 2377602, 10224163
arachidonate:oxygen 12-oxidoreductase | arachidonate + O2 → 12(S)-HPETE | extracellular | 1.13.11.31 | ALOX12 | -
12-HPETE hydroxymutase | 12(S)-HPETE ⇌ hepoxilin A3 | extracellular | 1.11.1.9 | GPX7 or PRDX6 or GPX8 or GPX4 or GPX2 or GPX6 or GPX3 or GPX5 or GPX1 | 9837935, 3942774, 2377602, 10224163
arachidonate:oxygen 12-oxidoreductase | arachidonate + O2 → 12(S)-HPETE | endoplasmic reticulum | 1.13.11.31 | ALOX12 | -
MAR01039 | 12(S)-HPETE + 2 GSH → 12(S)-HETE + GSSG + H2O | endoplasmic reticulum | 1.13.11.31 | ALOX12 | -
MAR01072 | 12(S)-HETE + H+ + NADPH + O2 → 12,20-diHETE + H2O + NADP+ | endoplasmic reticulum | 1.14.13.30 | CYP4F11 or CYP4F22 or CYP4F2 or CYP4F8 or CYP4F3 | 3040745
MAR01077 | 12(S)-HETE + 2 H+ + O2 → H2O + leukotriene B4 | endoplasmic reticulum | 1.13.11.34 | ALOX5 | 9837935, 2377602, 10224163
12-HPETE hydroxymutase | 12(S)-HPETE ⇌ hepoxilin A3 | endoplasmic reticulum | 1.11.1.9 | GPX7 or PRDX6 or GPX8 or GPX4 or GPX2 or GPX6 or GPX3 or GPX5 or GPX1 | 9837935, 3942774, 2377602, 10224163
MAR01053 | GSH + hepoxilin A3 ⇌ hepoxilin A3-c | endoplasmic reticulum | 2.5.1.18 | MGST1 or GSTO2 or GSTP1 or MGST2 or GSTZ1 or GSTT2B or GSTM1 or GSTM5 or GSTM3 or MGST3 or PTGES or GSTO1 or HPGDS or GSTM4 or GSTA4 or GSTA3 or GSTA5 or GSTK1 or GSTM2 or GSTA1 or GSTA2 | 9755286
MAR01057 | H2O + hepoxilin A3 ⇌ trioxilin A3 | endoplasmic reticulum | 3.3.2.9, 3.3.2.10 | EPHX2 or EPHX1 | 3942774
MAR01061 | H+ + hepoxilin A3 + NADPH + O2 → 20-OH-hepoxilin A3 + H2O + NADP+ | endoplasmic reticulum | 1.14.13.30 | CYP4F11 or CYP4F22 or CYP4F2 or CYP4F8 or CYP4F3 | 9837935, 2377602, 10224163
Arachidonate:oxygen 8-oxidoreductase | arachidonate + O2 → 8(S)-HPETE | cytosol | 1.13.11.31 | ALOX12 | -
Arachidonate: oxygen 11-oxidoreductase | arachidonate + O2 → (11R)-HPETE | cytosol | 1.13.11.31 | ALOX12 | -
MAR01079 | arachidonate + glycerol + 5 H+ → 2 H2O + noladin-ether | cytosol | 3.5.1.99 | FAAH | -
MAR03015 | arachidonyl-CoA + H2O → arachidonate + CoA + H+ | peroxisome | 3.1.2.2, 3.1.2.22 | ACOT7 or ACOT2 or PPT1 or BAAT or ACOT4 or ACOT1 or ACOT6 or PPT2 or EGFL8 | 10092594, 6151837
arachidonate:oxygen 15-oxidoreductase | arachidonate + O2 → 15(S)-HPETE | peroxisome | 1.13.11.33 | ALOX15 or ALOX15B | -
MAR01018 | 15(S)-HPETE + FAD → 5,6-epoxytetraene + FADH2 | peroxisome | 1.13.11.34 | ALOX5 | 9870464, 11323741
MAR01023 | 5,6-epoxytetraene + H2O ⇌ lipoxin B4 | peroxisome | 3.3.2.9, 3.3.2.10 | EPHX2 or EPHX1 | 11323741, 9870464
MAR01028 | 5,6-epoxytetraene + H2O ⇌ lipoxin A4 | peroxisome | 3.3.2.9, 3.3.2.10 | EPHX2 or EPHX1 | 9870464, 11323741
MAR00996 | arachidonate + H+ + NADPH + O2 → 15(R)-HETE + H2O + NADP+ | peroxisome | 1.14.99.1 | PTGS2 or PTGS1 | -
MAR00999 | 15(R)-HETE + O2 → (5S,6S)-epoxy-(15R)-hydroxy-ETE + H2O | peroxisome | 1.13.11.34 | ALOX5 | 11323741, 11323741, 9870464
MAR01003 | (5S,6S)-epoxy-(15R)-hydroxy-ETE + H2O ⇌ 15-epi-lipoxin A4 | peroxisome | 3.3.2.9, 3.3.2.10 | EPHX2 or EPHX1 | 11323741, 9870464, 11323741
MAR01007 | (5S,6S)-epoxy-(15R)-hydroxy-ETE + H2O ⇌ 15-epi-lipoxin B4 | peroxisome | 3.3.2.9, 3.3.2.10 | EPHX2 or EPHX1 | 11323741, 11323741, 9870464
arachidonate:oxygen 12-oxidoreductase | arachidonate + O2 → 12(S)-HPETE | peroxisome | 1.13.11.31 | ALOX12 | -
12-HPETE hydroxymutase | 12(S)-HPETE ⇌ hepoxilin A3 | peroxisome | 1.11.1.9 | GPX7 or PRDX6 or GPX8 or GPX4 or GPX2 or GPX6 or GPX3 or GPX5 or GPX1 | 9837935, 3942774, 2377602, 10224163
MAR01054 | GSH + hepoxilin A3 ⇌ hepoxilin A3-c | peroxisome | 2.5.1.18 | MGST1 or GSTO2 or GSTP1 or MGST2 or GSTZ1 or GSTT2B or GSTM1 or GSTM5 or GSTM3 or MGST3 or PTGES or GSTO1 or HPGDS or GSTM4 or GSTA4 or GSTA3 or GSTA5 or GSTK1 or GSTM2 or GSTA1 or GSTA2 | 9755286
MAR01058 | H2O + hepoxilin A3 ⇌ trioxilin A3 | peroxisome | 3.3.2.9, 3.3.2.10 | EPHX2 or EPHX1 | 3942774
Arachidonate 5-Lipoxygenase | O2 + 15(R)-HETE → H2O + (5S,6S)-epoxy-(15R)-hydroxy-ETE | nucleus | 1.13.11.34 | ALOX5 | 11323741, 9870464
Unspecific Monooxygenase | arachidonate + FADH2 + O2 → FAD + H2O + 11,12-EET | endoplasmic reticulum | 1.14.14.1 | CYP3A43 or CYP2D6 or CYP3A5 or CYP2C18 or CYP2E1 or CYP2J2 or CYP19A1 or CYP1B1 or CYP2C9 or CYP2C8 or CYP1A1 or CYP1A2 or CYP4B1 or CYP3A4 or CYP3A7 or CYP2S1 or CYP4F11 or CYP4Z1 or CYP4F12 or CYP4X1 or CYP4F8 or CYP2B6 or CYP2F1 or CYP2A13 or CYP2A7 or CYP2A6 | 8651708
Leukotriene-B4 20-Monooxygenase | 5(S)-HETE + H+ + NADPH + O2 → H2O + NADP+ + 20-hydroxy-5S-HETE | endoplasmic reticulum | 1.14.13.30 | CYP4F22 or CYP4F2 or CYP4F3 | 1326548, 7929234
Arachidonate 5-Lipoxygenase | O2 + 2 5(S)-HETE → 2 5,15-DiHETE | nucleus | 1.13.11.34 | ALOX5 | 1326548, 7929234
Carbonyl Reductase (NADPH) | NADP+ + 5(S)-HETE ⇌ H+ + NADPH + 5-oxo-ETE | peroxisome | 1.1.1.184 | DHRS4 | 1326548, 7929234
Arachidonate 12-Lipoxygenase | O2 + 2 5-oxo-ETE → 2 5-oxo-12-HETE | peroxisome | 1.13.11.31 | - | 1326548, 7929234
Carbonyl Reductase (NADPH) | leukotriene B4 + NADP+ ⇌ H+ + NADPH + 5-oxo-12-HETE | peroxisome | 1.1.1.184 | DHRS4 | 1326548, 7929234
Arachidonate 5-Lipoxygenase | O2 + 2 12(S)-HETE → 2 leukotriene B4 | nucleus | 1.13.11.34 | ALOX5 | 10224163, 2377602, 9837935
Glutathione Peroxidase | 12(S)-HPETE ⇌ hepoxilin A3 | mitochondria | 1.11.1.9 | GPX4 or GPX1 | 10224163, 2377602, 3942774, 9837935
Glutathione Transferase | GSH + hepoxilin A3 ⇌ hepoxilin A3-c | mitochondria | 2.5.1.18 | MGST1 or GSTZ1 or GSTK1 | 9755286
Glutathione Peroxidase | 12(S)-HPETE ⇌ hepoxilin A3 | nucleus | 1.11.1.9 | GPX4 | 10224163, 2377602, 3942774, 9837935
Arachidonate 12-Lipoxygenase | O2 + 2 5(S)-HETE → 2 leukotriene B4 | nucleus | 1.13.11.31 | - | 1326548, 7929234
Arachidonate 12-Lipoxygenase | O2 + 2 5(S)-HETE → 2 leukotriene B4 | peroxisome | 1.13.11.31 | - | 1326548, 7929234
MAR20018 | 13,14-dihydro-15-oxo-prostaglandin E2 + NADP+ → H+ + 15-oxoprostaglandin E2 + NADPH | Golgi apparatus | 1.3.1.48 | PTGR3 or PTGR3 | -
MAR20019 | NADP+ + 13,14-dihydro-15-oxo-prostaglandin E2 → H+ + NADPH + 15-oxoprostaglandin E2 | nucleus | 1.3.1.48 | PTGR3 or PTGR3 | -

Genes: CYP3A43, CYP2D6, CYP3A5, CYP2C18, CYP2E1, CYP2J2, CYP19A1, CYP1B1, CYP2C9, CYP2C8, CYP1A1, CYP1A2, CYP4B1, CYP2U1, CYP3A4, CYP3A7, CYP2C19, CYP2S1, CYP4F11, CYP4Z1, CYP4F12, CYP4X1, CYP4F8, CYP2B6, CYP2F1, CYP2A13, CYP2A7, CYP2A6, CYP4A22, CYP4A11, EPHX2, EPHX1, ALOX5, GPX7, PRDX6, GPX8, GPX4, GPX2, GPX6, GPX3, GPX5, GPX1, ALOX12, CYP4F22, CYP4F2, CYP4F3, DHRS4, CBR1, CBR3, ALOX15, ALOX15B, PTGS2, PTGS1, MGST1, GSTO2, GSTP1, MGST2, GSTZ1, GSTT2B, GSTM1, GSTM5, GSTM3, MGST3, PTGES, GSTO1, HPGDS, GSTM4, GSTA4, GSTA3, GSTA5, GSTK1, GSTM2, GSTA1, GSTA2, ACAA1, HSD17B10, HADHA, ACOX3, ACOT7, ACOT8, ACOT2, ECHS1, SLC27A1, HSD17B4, BAAT, HADHB, HADH, SLC27A2, SLC27A3, AASDH, ACOX1, ACSF2, SLC27A4, ACAA2, ACSF3, ACOT4, ACOT1, AMACR, PTGR1, HSD17B12, TECRL, FAAH, PPT1, ACOT6, PPT2, EGFL8, PTGR3